1206733.4 (emmamglass/ProbioticsAndWomensHealth): Arginine and proline metabolism
Organism: Nocardia niigatensis NBRC 100131
28 reactions and 46 genes.
The model file names no subsystems; reactions are grouped by the subsystem or pathway that their identifiers have in BiGG, VMH, KEGG or MetaCyc, so a group may be only a fragment of its pathway.
Identifiers like nsl:BOX37_21990 are KEGG genes, often of other species, which seem to stand in for this genome's matching genes.

- N4-Acetylaminobutanal + H2O + NAD <-> 4-Acetamidobutanoate + NADH + 2 H+ in the cytosol. N4-Acetylaminobutanal:NAD+ oxidoreductase (EC 1.2.1.3), encoded by nsl:BOX37_21990 or cgd:CR3_4330 or nsr:NS506_07308 or nsr:NS506_00422.
- (R)-Lipoic acid + 5-Aminopentanoate <-> D-Proline + Dihydrolipoate in the cytosol. 5-Aminopentanoate:lipoate oxidoreductase (cyclizing) (EC 1.21.4.1), encoded by mdu:MDUV_00200 or nsr:NS506_06321 or nno:NONO_c17400 or nsr:NS506_00364 or mxe:MYXE_24880.
- 4-Guanidinobutanamide + H2O -> 4-Guanidinobutanoate + NH3 in the cytosol. 4-Guanidinobutanamide amidohydrolase (EC 3.5.1.4), encoded by nah:F5544_36215 or nsr:NS506_00343 or vei:Veis_0353 or lagg:B0E33_10030 or mvq:MYVA_1393 or brk:CWS35_19180 or nsr:NS506_04197.
- N-Acetyl-L-citrulline + H2O <-> Citrulline + Acetate in the cytosol. N-acetyl-L-citrulline amidohydrolase (EC 3.5.1.16), encoded by geh:HYN69_14535.
- H2O + N-Acetylornithine <-> Acetate + Ornithine in the cytosol. 2-N-acetyl-L-ornithine amidohydrolase (EC 3.5.1.14, 3.5.1.16), encoded by geh:HYN69_14535.
- N-Acetylornithine + L-Glutamate <-> Ornithine + N-Acetyl-L-glutamate in the cytosol. 2-N-acetyl-L-ornithine:L-glutamate N-acetyltransferase (EC 2.3.1.35), encoded by nsr:NS506_03651.
- Ornithine + H+ -> CO2 + Putrescine in the cytosol. Ornithine Decarboxylase (EC 4.1.1.17), encoded by nsr:NS506_05988.
- Pyruvate + Putrescine <-> L-Alanine + 4-Aminobutanal in the cytosol. putrescine:pyruvate aminotransferase (EC 2.6.1.-, 2.6.1.113, 2.6.1.29), encoded by nsr:NS506_06005.
- 4-Aminobutanal + H2O + NADP <-> GABA + NADPH + 2 H+ in the cytosol. 4-Aminobutyraldehyde:NAD+ oxidoreductase (EC 1.2.1.3), encoded by nsl:BOX37_21990 or cgd:CR3_4330 or nsr:NS506_07308 or nsr:NS506_00422.
- H2O + NAD + 4-Aminobutanal <-> NADH + 2 H+ + GABA in the cytosol. 1-pyrroline dehydrogenase (EC 1.2.1.-, 1.2.1.19, 1.2.1.3), encoded by nsl:BOX37_21990 or cgd:CR3_4330 or nsr:NS506_07308 or nsr:NS506_00422.
- Ornithine -> L-Proline + NH3 in the cytosol. L-Ornithine Ammonia-Lyase (Cyclizing; L-Proline-Forming) (EC 4.3.1.12), encoded by car:cauri_1343.
- L-Proline -> D-Proline in the cytosol. Proline Racemase (EC 5.1.1.4), encoded by apra:G3A50_21160.
- Ornithine + Carbamoylphosphate -> Phosphate + H+ + Citrulline in the cytosol. Carbamoyl-phosphate:L-ornithine carbamoyltransferase (EC 2.1.3.3), encoded by nsr:NS506_03654.
- 2-Oxoglutarate + Ornithine <-> L-Glutamate + L-Glutamate5-semialdehyde in the cytosol. L-Ornithine:2-oxo-acid aminotransferase (EC 2.6.1.13), encoded by gru:GCWB2_08140.
- Acetyl-CoA + L-Glutamate -> N-Acetyl-L-glutamate + CoA + H+ in the cytosol. Amino-Acid N-Acetyltransferase (EC 2.3.1.1), encoded by ade:Adeh_1022 or nsr:NS506_03651 or xyk:GT347_08875 or jme:EEW87_011410 or nsr:NS506_06127 or btp:D805_0523 or tpr:Tpau_3732 or cfi:Celf_2750 or blin:BLSMQ_1010.
- ATP + N-Acetyl-L-glutamate <-> ADP + n-acetylglutamyl-phosphate in the cytosol. ACETYLGLUTKIN-RXN (EC 2.7.2.8), encoded by nsr:NS506_03652.
- n-acetylglutamyl-phosphate + NADPH + H+ <-> 2-Acetamido-5-oxopentanoate + NADP + Phosphate in the cytosol. N-Acetyl-G-Glutamyl-Phosphate Reductase, Irreversible, Mitochondrial (EC 1.2.1.38), encoded by nsr:NS506_03650.
- 2-Oxoglutarate + N-Acetylornithine <-> L-Glutamate + 2-Acetamido-5-oxopentanoate in the cytosol. 2-N-acetyl-L-ornithine:2-oxoglutarate 5-aminotransferase (EC 2.6.1.11), encoded by nsr:NS506_03653.
- H2O + NAD + L-Glutamate5-semialdehyde <-> NADH + L-Glutamate + 2 H+ in the cytosol. L-Glutamate 5-semialdehyde:NAD+ oxidoreductase (EC 1.2.1.88, 1.5.1.12), encoded by sfu:Sfum_0833 or nsr:NS506_04700.
- ATP + L-Glutamate <-> ADP + L-Glutamyl 5-phosphate in the cytosol. ATP-L-glutamate 5-phosphotransferase (EC 2.7.2.11), encoded by nsr:NS506_06855.
- L-Glutamyl 5-phosphate + NADPH + H+ -> L-Glutamate5-semialdehyde + NADP + Phosphate in the cytosol. Glutamate-5-Semialdehyde Dehydrogenase, Glyoxysome (EC 1.2.1.41), encoded by nsr:NS506_06765.
- (2S,4R)-2-amino-4-hydroxypentanedioate + 2-Oxoglutarate <-> (2R)-2-hydroxy-4-oxopentanedioate + L-Glutamate in the cytosol. L-erythro-4-Hydroxyglutamate:2-oxoglutarate aminotransferase (EC 2.6.1.1, 2.6.1.23), encoded by thep:DYI95_001560.
- Allophanate + H2O + 3 H+ -> 2 CO2 + 2 NH3 in the cytosol. Urea-1-carboxylate amidohydrolase (EC 3.5.1.54), encoded by ndp:E2C04_14660 or mmc:Mmcs_2764.
- 4-Hydroxy-L-glutamate + NADH + 2 H+ <-> L-4-Hydroxyglutamatesemialdehyde + H2O + NAD in the cytosol. L-erythro-4-Hydroxyglutamate:NAD+ oxidoreductase (EC 1.5.1.12, 1.5.99.8), encoded by sfu:Sfum_0833 or nsr:NS506_04700.
- NH3 + 2,5-Dioxopentanoate -> 1-Pyrroline-4-hydroxy-2-carboxylate + H2O + H+ in the cytosol. 1-Pyrroline-4-hydroxy-2-carboxylate aminohydrolase (decyclizing) (EC 3.5.4.22), encoded by kbs:EPA93_43780.
- gamma-L-Glutamylputrescine + H2O + O2 -> gamma-glutamyl-gamma-butyraldehyde + NH3 + H2O2 in the cytosol. rxn05124 (EC 1.4.3.-, 1.4.3.M3), encoded by bub:BW23_6139.
- Agmatine + H2O -> N-Carbamoylputrescine + NH3 in the cytosol. AGMATINE-DEIMINASE-RXN (EC 3.5.3.12), encoded by nsr:NS506_03865.
- Creatinine + H2O + H+ <-> N-Methylhydantoin + NH3 in the cytosol. Creatinine iminohydrolase (EC 3.5.4.1, 3.5.4.21), encoded by nsr:NS506_06328.

Genes: nsr:NS506_03650, nsl:BOX37_21990, cgd:CR3_4330, nsr:NS506_07308, nsr:NS506_00422, mdu:MDUV_00200, nsr:NS506_06321, nno:NONO_c17400, nsr:NS506_00364, mxe:MYXE_24880, nsr:NS506_06765, ade:Adeh_1022, nsr:NS506_03651, xyk:GT347_08875, jme:EEW87_011410, nsr:NS506_06127, btp:D805_0523, tpr:Tpau_3732, cfi:Celf_2750, blin:BLSMQ_1010, nah:F5544_36215, nsr:NS506_00343, vei:Veis_0353, lagg:B0E33_10030, mvq:MYVA_1393, brk:CWS35_19180, nsr:NS506_04197, nsr:NS506_06005, nsr:NS506_05988, geh:HYN69_14535, nsr:NS506_03653, ndp:E2C04_14660, mmc:Mmcs_2764, apra:G3A50_21160, sfu:Sfum_0833, nsr:NS506_04700, nsr:NS506_03652, car:cauri_1343, nsr:NS506_06855, nsr:NS506_03654, gru:GCWB2_08140, kbs:EPA93_43780, bub:BW23_6139, thep:DYI95_001560, nsr:NS506_03865, nsr:NS506_06328